AGORA 1.03 Abiotrophia defectiva ATCC 49176: Starch and sucrose metabolism
Organism: Abiotrophia defectiva ATCC 49176
23 reactions and 13 genes.

reaction | equation | compartment | EC | gene rule | PMID
BGLA: 1,4-beta-D-Glucan glucohydrolase | cellobiose + H2O → 2 D-glucose | cytosol | 3.2.1.21, 3.2.1.74 | 592010.4.peg.2191 or 592010.4.peg.2893 or 592010.4.peg.2051 | -
MADGBG: beta-glucosidase (methyl-alpha-D-glucoside) | H2O + alpha-Methyl-D-glucoside ⇌ D-glucose + methanol | cytosol | - | 592010.4.peg.2191 or 592010.4.peg.2893 or 592010.4.peg.2051 | -
MBDGBG: beta-glucosidase | H2O + beta-Methylglucoside ⇌ D-glucose + methanol | cytosol | - | 592010.4.peg.2191 or 592010.4.peg.2893 or 592010.4.peg.2051 | -
MLTP4: Maltose phosphorylase | Maltose + phosphate ⇌ beta D-Glucose 1-phosphate + D-glucose | cytosol | - | 592010.4.peg.701 and 592010.4.peg.701 | -
TREGLUDR2: alpha,alpha-Trehalose:orthophosphate beta-D-glucosyltransferase | phosphate + Trehalose ⇌ beta D-Glucose 1-phosphate + D-glucose | cytosol | - | 592010.4.peg.701 and 592010.4.peg.701 | -
BGLAr: 1,4-beta-D-Glucan glucohydrolase, reversible | cellobiose + H2O ⇌ 2 beta D-glucose | cytosol | - | 592010.4.peg.2191 or 592010.4.peg.2893 or 592010.4.peg.2051 | -
DEXTRINASE: Maltodextrin glucosidase (dextrin) | Dextrin + 5 H2O → 6 D-glucose | cytosol | - | 592010.4.peg.153 | -
FFSD: beta-fructofuranosidase | H2O + Sucrose 6-phosphate → D-Fructose + D-Glucose 6-phosphate | cytosol | 3.2.1.26 | 592010.4.peg.2771 or 592010.4.peg.1376 or 592010.4.peg.1375 | -
ISOMALT: Isomaltose 6-alpha-D-glucanohydrolase | H2O + Isomaltose, Brachiose → 2 D-glucose | cytosol | - | 592010.4.peg.153 | -
PULLe: pullulane hydrolysis by alpha-1,6 pullulanase and alpha-amylase | 399 H2O + pullulan (n=1200 repeat units, alpha-1,4 and alph-1,6 bounds) → 400 maltotriose | extracellular space | - | - | -
TREH: Alpha, Alpha-Trehalase | H2O + Trehalose → 2 D-glucose | cytosol | 3.2.1.28 | - | -
AMALT1: Amylomaltase (maltotriose) | Maltose + maltotriose → D-glucose + Maltotetraose | cytosol | 2.4.1.25 | 592010.4.peg.1322 | -
AMALT2: Amylomaltase (maltotetraose) | Maltose + Maltotetraose → D-glucose + maltopentaose | cytosol | 2.4.1.25 | 592010.4.peg.1322 | -
AMALT3: Amylomaltase (maltopentaose) | Maltose + maltopentaose → D-glucose + Maltohexaose | cytosol | 2.4.1.25 | 592010.4.peg.1322 | -
AMALT4: Amylomaltase (maltohexaose) | Maltose + Maltohexaose → D-glucose + maltoheptaose | cytosol | 2.4.1.25 | 592010.4.peg.1322 | -
MLTG5: Maltodextrin glucosidase (maltoheptaose) | H2O + maltoheptaose → D-glucose + Maltohexaose | cytosol | 3.2.1.20 | 592010.4.peg.153 | -
MLTG4: Maltodextrin glucosidase (maltohexaose) | H2O + Maltohexaose → D-glucose + maltopentaose | cytosol | 3.2.1.20 | 592010.4.peg.153 | -
MLTG3: Maltodextrin glucosidase (maltopentaose) | H2O + maltopentaose → D-glucose + Maltotetraose | cytosol | 3.2.1.20, 3.2.1.74 | 592010.4.peg.153 | -
MLTG2: Maltodextrin glucosidase (maltotetraose) | H2O + Maltotetraose → D-glucose + maltotriose | cytosol | - | 592010.4.peg.153 | -
MLTG1: Maltodextrin Glucosidase (Maltotriose) | H2O + maltotriose → D-glucose + Maltose | cytosol | 3.2.1.20 | 592010.4.peg.153 | -
MALT: Alpha-Glucosidase | H2O + Maltose → 2 D-glucose | cytosol | 3.2.1.20 | 592010.4.peg.153 or 592010.4.peg.2843 | -
GLCP3: Glycogen phosphorylase | Glycogen + H+ + phosphate ⇌ D-Glucose 1-phosphate + glycogen(n-1) | cytosol | - | 592010.4.peg.1321 or 592010.4.peg.1163 | -
GLCS3: Glycogen synthase ADPGlc | ADP alpha-D-glucoside(2-) + glycogen(n-1) ⇌ ADP + Glycogen | cytosol | - | 592010.4.peg.1162 | -

Genes: 592010.4.peg.1322, 592010.4.peg.2191, 592010.4.peg.2893, 592010.4.peg.2051, 592010.4.peg.153, 592010.4.peg.2771, 592010.4.peg.1376, 592010.4.peg.1375, 592010.4.peg.1321, 592010.4.peg.1163, 592010.4.peg.1162, 592010.4.peg.2843, 592010.4.peg.701